Reactions with no subsystem in an organism or community that the file does not name (part 3 of 3)
Subsystem of S5_minglc_871_04-11-2021 (andreas-wagner-uzh/community-assembly-2022), a genome-scale metabolic model of an organism or community that the file does not name. It holds 753 reactions.

- H2O + Tetradecenoyl-CoA (n-C14:1CoA) -> CoA + H+ + Tetradecenoate (n-C14:1) in the cytosol. ijo1366_ECOLI_1023_FACOAE141, no gene assigned.
- 2-Acyl-sn-glycero-3-phosphoglycerol (n-C14:1) + ATP + Tetradecenoate (n-C14:1) -> PPi + AMP + Phosphatidylglycerol (ditetradec-7-enoyl, n-C14:1) in the cytosol. ijo1366_ECOLI_108_2AGPGAT141, no gene assigned.
- 2 fe3hox + Reduced FMN -> 2 Fe2+ + fmn + 2 H+ + 2 fe3hox-un in the cytosol. Fe(III)hydroxamate reductase, no gene assigned.
- 2 Fe2+ + fadh2 + 2 IscS with bound sulfur + IscU with bound [2Fe-2S] cluster -> FAD + 6 H+ + 2 IscS sulfur acceptor protein + IscU with two bound [2Fe-2S] clusters in the cytosol. ISC [2Fe-2S] Synthesis II, no gene assigned.
- L-Cysteine + IscS sulfur acceptor protein -> L-Alanine + IscS with bound sulfur in the cytosol. ISC Cysteine desulfuration, no gene assigned.
- L-Alanine + 3mob -> Pyruvate + L-Valine in the cytosol. ECOLI_220_VPAMT, no gene assigned.
- L-Valine + 3mop <-> 3mob + L-Isoleucine in the cytosol. Valine:(S)-3-methyl-2-oxopentanoate aminotransferase, no gene assigned.
- NADH + IscS with bound sulfur + MoaD Protein with bound AMP -> NAD + AMP + IscS sulfur acceptor protein + MoaD Protein with thiocarboxylate in the cytosol. MoaD sulfuration (nadh, assumed), no gene assigned.
- Cyclic pyranopterin monophosphate; C18239 + cu2 + 2 MoaD Protein with thiocarboxylate -> 5 H+ + 2 MoaD Protein with carboxylate + Molybdopterin; C05924 in the cytosol. Molybdopterin synthase, no gene assigned.
- ATP + H+ + MoaD Protein with carboxylate -> PPi + MoaD Protein with bound AMP in the cytosol. Molybdopterin synthase sulfurylase, no gene assigned.
- ATP + H+ + Molybdopterin; C05924 -> PPi + Adenylated molybdopterin in the cytosol. Molybdopterin adenylyltransferase, no gene assigned.
- Molybdenum cofactor; C18237 + Adenylated molybdopterin -> AMP + Bis-molybdenum cofactor + cu2 in the cytosol. Bis-molybdenum cofactor synthase, no gene assigned.
- GTP + H+ + Bis-molybdenum cofactor -> PPi + Bis-molybdopterin mono-guanine dinucleotide in the cytosol. Bis-molybdopterin guanine dinucleotide synthase (single GDP), no gene assigned.
- GTP + H+ + Bis-molybdopterin mono-guanine dinucleotide -> PPi + Bis-molybdopterin guanine dinucleotide in the cytosol. Bis-molybdopterin guanine dinucleotide synthase, no gene assigned.
- 2 H+ + Molybdate + Adenylated molybdopterin -> H2O + AMP + cu2 + Molybdenum cofactor; C18237 in the cytosol. Molybdenum cofactor synthase, no gene assigned.
- GTP + H+ + Molybdenum cofactor; C18237 -> PPi + Molybdopterin guanine dinucleotide in the cytosol. Molybdopterin guanine dinucleotide synthase, no gene assigned.
- ATP + NADPH + H+ + dxyl5p + dhgly + IscS with bound sulfur -> 2 H2O + NADP + CO2 + PPi + AMP + 4mpetz + IscS sulfur acceptor protein in the cytosol. Thiazole phosphate synthesis, no gene assigned.
- 2 Fe2+ + fadh2 + 2 IscS with bound sulfur + IscU scaffold protein -> FAD + 6 H+ + 2 IscS sulfur acceptor protein + IscU with bound [2Fe-2S] cluster in the cytosol. ISC [2Fe-2S] Synthesis, no gene assigned.
- 4 H+ + IscU with bound [2Fe-2S] cluster -> [2Fe-2S] iron-sulfur cluster + IscU scaffold protein in the cytosol. ISC [2Fe-2S] Transfer, no gene assigned.
- 2 H+ + fadh2 + IscU with two bound [2Fe-2S] clusters -> FAD + IscU with bound [4Fe-4S] cluster in the cytosol. ISC [4Fe-4S] Reduction, no gene assigned.
- 4 H+ + IscU with bound [4Fe-4S] cluster -> [4Fe-4S] iron-sulfur cluster + IscU scaffold protein in the cytosol. ISC [4Fe-4S] Transfer, no gene assigned.
- ATP + fmn + H+ -> PPi + FAD in the cytosol. ijo1366_ECOLI_486_FMNAT, no gene assigned.
- O2 + L-Aspartate -> H2O2 + H+ + iasp in the cytosol. ijo1366_ECOLI_442_ASPO6, no gene assigned.
- ATP + udp <-> ADP + UTP in the cytosol. ijo1366_ECOLI_570_NDPK2, no gene assigned.
- H2O + N-Acetyl-D-glucosamine(anhydrous)N-Acetylmuramic acid -> N-Acetyl-D-glucosamine + anhm in the cytosol. ijo1366_ECOLI_404_AGMH, no gene assigned.
- NADPH + H+ + Q -> NADP + QH2 in the cytosol. ijo1366_ECOLI_906_NADPHQR2, no gene assigned.
- NADH + O2 + H+ + 4,4-Dimethyl-5alpha-cholest-7-en-3beta-ol <-> H2O + NAD + 4beta-Hydroxymethyl-4alpha-methyl-5alpha-cholest-7-en-3beta-ol in the cytosol. 4,4-Dimethyl-5alpha-cholest-7-en-3beta-ol,hydrogen-donor:oxygen, no gene assigned.
- NADH + O2 + H+ + 4beta-Hydroxymethyl-4alpha-methyl-5alpha-cholest-7-en-3beta-ol <-> 2 H2O + NAD + 3beta-Hydroxy-4beta-methyl-5alpha-cholest-7-ene-4alpha-carbaldehyde in the cytosol. 4,4-dimethyl-5a-cholest-7-en-3b-ol,hydrogen-donor:oxygen, no gene assigned.
- xyl-D <-> xylu-D in the cytosol. ijo1366_ECOLI_1165_XYLI1, no gene assigned.
- ATP + 2ddglcn -> ADP + H+ + 2ddg6p in the cytosol. ijo1366_ECOLI_129_DDGLK, no gene assigned.
- H2O + NAD + pacald <-> NADH + 2 H+ + pac in the cytosol. Aldehyde dehydrogenase (phenylacetaldehyde, NAD), no gene assigned.
- H2O + Glycerophosphoglycerol -> H+ + Glycerol-3-phosphate + glyc in the cytosol. ijo1366_ECOLI_781_GPDDA4, no gene assigned.
- NADP + L-Malate -> NADPH + CO2 + Pyruvate in the cytosol. ijo1366_ECOLI_1080_ME2, no gene assigned.
- GTP -> PPi + 35cgmp in the cytosol. ijo1366_R00434, no gene assigned.
- trdrd + metsox-S-L -> H2O + L-Methionine + trdox in the cytosol. ijo1366_ECOLI_1094_METSOXR1, no gene assigned.
- ATP + acglu -> ADP + acg5p in the cytosol. ijo1366_ECOLI_316_ACGK, no gene assigned.
- ipdp + ditrans,hexacis-Nonaprenyl diphosphate <-> PPi + all trans Decaprenyl diphosphate in the cytosol. ditrans,hexacis-nonaprenyl-diphosphate:isopentenyl-diphosphatenonaprenylcistransferase, no gene assigned.
- Phosphate + Maltoheptaose <-> Glucose-1-phosphate + Maltohexaose in the cytosol. ijo1366_ECOLI_1086_MLTP3, no gene assigned.
- Phosphate + Maltohexaose <-> Glucose-1-phosphate + Maltopentaose in the cytosol. ijo1366_ECOLI_1087_MLTP2, no gene assigned.
- ATP + H+ + Glucose-1-phosphate -> PPi + ADPglucose in the cytosol. ijo1366_ECOLI_491_GLGC, no gene assigned.
- ADPglucose -> ADP + H+ + glycogen in the cytosol. ijo1366_ECOLI_351_GLCS1, no gene assigned.
- Phosphate + glycogen -> Glucose-1-phosphate in the cytosol. ijo1366_ECOLI_848_GLCP, no gene assigned.
- udpg + gal1p <-> udpgal + Glucose-1-phosphate in the cytosol. ijo1366_ECOLI_789_UGLT, no gene assigned.
- H2O + Maltopentaose -> D-Glucose + maltttr in the cytosol. ijo1366_ECOLI_956_MLTG3, no gene assigned.
- ATP + D-Glucose -> ADP + H+ + D-glucose-6-phosphate in the cytosol. ijo1366_ECOLI_495_HEX1, no gene assigned.
- NAD + D-Glucose <-> NADH + H+ + Gluconolactone in the cytosol. D-Glucose:NAD+ 1-oxidoreductase, no gene assigned.
- ATP + L-Aspartate <-> ADP + 4-Phospho-L-aspartate in the cytosol. ijo1366_ECOLI_436_ASPK, no gene assigned.
- NADP + Phosphate + aspsa <-> NADPH + H+ + 4-Phospho-L-aspartate in the cytosol. ijo1366_ECOLI_444_ASAD, no gene assigned.
- ATP + NAD -> NADP + ADP + H+ in the cytosol. ijo1366_ECOLI_541_NADK, no gene assigned.
- 2 NADPH + O2 + 2 H+ + Apigenin -> H2O + 2 NADP + 2-Hydroxy-2,3-dihydrogenistein in the cytosol. apigenin,NADPH:oxygen oxidoreductase (isoflavanone-forming), no gene assigned.
- L-Aspartate + H+ -> CO2 + ala-B in the cytosol. ijo1366_ECOLI_440_ASP1DC, no gene assigned.
- 2-octadecanoyl-sn-glycerol 3-phosphate + H2O -> 2 H+ + Glycerol-3-phosphate + ocdca in the cytosol. ijo1366_ECOLI_161_LPLIPAL2A180, no gene assigned.
- 2 NADPH + 2 H+ + 4-Nitroquinoline 1-oxide <-> H2O + 2 NADP + 4-Hydroxyaminoquinoline N-oxide in the cytosol. NADPH:4-nitroquinoline-N-oxide oxidoreductase, no gene assigned.
- H2O + occoa -> CoA + H+ + octa in the cytosol. ijo1366_ECOLI_982_FACOAE80, no gene assigned.
- H2O + HMG-CoA <-> CoA + Meglutol in the cytosol. (S)-3-Hydroxy-3-methylglutaryl-CoA hydrolase, no gene assigned.
- 3-Oxooctadecanoyl-[acyl-carrier protein] + NADPH + H+ <-> (R)-3-Hydroxyoctadecanoyl-[acyl-carrier protein] + NADP in the cytosol. ijo1366_ECOLI_236_3OAR180, no gene assigned.
- NADP + dhor-S <-> NADPH + H+ + orot in the cytosol. (S)-dihydroorotate:NADP+ oxidoreductase, no gene assigned.
- PPi + orot5p <-> PRPP + orot in the cytosol. ijo1366_ECOLI_1114_ORPT, no gene assigned.
- PRPP + gua -> PPi + GMP in the cytosol. ijo1366_ECOLI_869_GUAPRT, no gene assigned.
- ATP + ribose-5-phosphate <-> AMP + H+ + PRPP in the cytosol. ijo1366_ECOLI_554_PRPPS, no gene assigned.
- ATP + PRPP -> PPi + prbatp in the cytosol. ijo1366_ECOLI_548_ATPPRT, no gene assigned.
- H2O + prbatp -> PPi + H+ + prbamp in the cytosol. ijo1366_ECOLI_1009_PRATPP, no gene assigned.
- H2O + prbamp -> prfp in the cytosol. ijo1366_ECOLI_1008_PRAMPC, no gene assigned.
- prfp <-> prlp in the cytosol. ijo1366_ECOLI_1126_PRMICI, no gene assigned.
- H2O + L-alanine-D-glutamate-meso-2,6-diaminoheptanedioate-D-alanine -> D-Alanine + L-alanine-D-glutamate-meso-2,6-diaminoheptanedioate in the cytosol. ijo1366_ECOLI_1072_4PCP, no gene assigned.
- ATP + 2 D-Alanine <-> ADP + Phosphate + H+ + alaala in the cytosol. ijo1366_ECOLI_5_ALAALAr, no gene assigned.
- H2O + L-alanine-D-glutamate-meso-2,6-diaminoheptanedioate -> 26dap-M + L-alanine-D-glutamate in the cytosol. ijo1366_ECOLI_1070_LADGMDH, no gene assigned.
- 26dap-LL <-> 26dap-M in the cytosol. ijo1366_ECOLI_78_DAPE, no gene assigned.
- H+ + 26dap-M -> CO2 + L-Lysine in the cytosol. ijo1366_ECOLI_80_DAPDC, no gene assigned.
- NADH + O2 + H+ + 3-Hydroxyphenylacetate <-> H2O + NAD + Homogentisate in the cytosol. 3-hydroxyphenylacetate,NADH:oxygen oxidoreductase (6-hydroxylating), no gene assigned.
- NAD + 56dura <-> NADH + H+ + ura in the cytosol. ijo1366_R00977, no gene assigned.
- Phosphate + Deoxyuridine <-> ura + deoxyribose-1-phosphate in the cytosol. ijo1366_ECOLI_722_DURIPP, no gene assigned.
- CoA + aacoa -> 2 Acetyl-CoA in the cytosol. ECOLI_283_KAT1, no gene assigned.
- PPi + L-Serine <-> Phosphate + pser-L in the cytosol. Pyrophosphate:L-serine O-phosphotransferase, no gene assigned.
- H+ + Phosphatidylserine (dioctadecanoyl, n-C18:0) -> CO2 + Phosphatidylethanolamine (dioctadecanoyl, n-C18:0) in the cytosol. ijo1366_ECOLI_930_PSD180, no gene assigned.
- NADPH + H+ + hpyr -> NADP + glyc-R in the cytosol. ijo1366_ECOLI_876_HPYRRy, no gene assigned.
- H2O + 2pg <-> Phosphate + glyc-R in the cytosol. D-Glycerate-2-phosphate phosphohydrolase, no gene assigned.
- ATP + glyc-R -> ADP + H+ + 3pg in the cytosol. ijo1366_ECOLI_510_GLYCK, no gene assigned.
- 2pg <-> 3pg in the cytosol. ijo1366_ECOLI_172_PGM, no gene assigned.
- Ferric 2,3-dihydroxybenzoylserine -> 2,3-dihydroxybenzoylserine + fe3 in the cytosol. ijo1366_ECOLI_756_FE3DHBZR, no gene assigned.
- NAD + 3hhcoa -> NADH + H+ + 3ohcoa in the cytosol. ECOLI_199_HACD2i, no gene assigned.
- 3hddcoa <-> H2O + dd2coa in the cytosol. ijo1366_ECOLI_196_ECOAH5, no gene assigned.
- glu5sa -> H2O + H+ + 1pyr5c in the cytosol. ijo1366_ECOLI_828_G5SADs, no gene assigned.
- 2 H2O + NAD + 1pyr5c -> NADH + L-Glutamate + H+ in the cytosol. ijo1366_ECOLI_61_P5CD, no gene assigned.
- H2O + arbt6p -> D-glucose-6-phosphate + Quinol in the cytosol. ijo1366_ECOLI_422_AB6PGH, no gene assigned.
- H2O + 23dhacoa <-> 3hadpcoa in the cytosol. 2,3-dehydroadipyl-CoA hydratase, no gene assigned.
- H2O + (2R)-2-azaniumyl-4-{[(2R)-2-azaniumyl-2-carboxylatoethyl]sulfanyl}butanoate -> Pyruvate + Homocysteine + NH3 in the cytosol. ijo1366_ECOLI_657_CYSTL, no gene assigned.
- Homocysteine + mmet -> 2 L-Methionine + H+ in the cytosol. ijo1366_ECOLI_1045_HCYSMT2, no gene assigned.
- H2O + 2,3-Diaminopropionate -> Pyruvate + 2 NH3 in the cytosol. ijo1366_ECOLI_64_DAPAL, no gene assigned.
- tartr-L -> H2O + Oxaloacetate in the cytosol. ijo1366_ECOLI_1150_TARTD, no gene assigned.
- Oxaloacetate <-> enol-Oxaloacetate in the cytosol. Oxaloacetate keto-enol-isomerase, no gene assigned.
- H2O + NADP + L-Aspartate <-> NADPH + NH3 + Oxaloacetate + H+ in the cytosol. L-aspartate:NADP+ oxidoreductase (deaminating), no gene assigned.
- H2O + Oxaloacetate + Propionyl-CoA -> CoA + H+ + 2-Methylcitrate in the cytosol. ijo1366_ECOLI_980_MCITS, no gene assigned.
- ATP + thm -> ADP + H+ + thmmp in the cytosol. ijo1366_ECOLI_563_TMK, no gene assigned.
- H2O + CO2 <-> H+ + hco3 in the cytosol. ijo1366_ECOLI_632_HCO3E, no gene assigned.
- 3 H+ + hco3 + cynt -> 2 CO2 + NH3 in the cytosol. ijo1366_ECOLI_653_CYNTAH, no gene assigned.
- ipdp <-> dmpp in the cytosol. ijo1366_ECOLI_1061_IPDDI, no gene assigned.
- ipdp + dmpp -> PPi + Geranyldiphosphate in the cytosol. ijo1366_ECOLI_707_DMATT, no gene assigned.
- ipdp + Geranyldiphosphate -> PPi + Farnesyldiphosphate in the cytosol. ijo1366_ECOLI_853_GRTT, no gene assigned.
- 8 ipdp + Farnesyldiphosphate -> 8 PPi + udcpdp in the cytosol. Undecaprenyl diphosphate synthase, no gene assigned.
- H2O + udcpdp -> Phosphate + H+ + Undecaprenylphosphate in the cytosol. Undecaprenyl-diphosphatase, no gene assigned.
- Farnesyldiphosphate <-> (2Z,6E)-Farnesyl diphosphate in the cytosol. 2-trans,6-trans-farnesyl-diphosphate 2-cis-trans-isomerase, no gene assigned.
- 5 ipdp + Farnesyldiphosphate -> 5 PPi + octdp in the cytosol. ijo1366_ECOLI_767_OCTDPS, no gene assigned.
- 3hocoa <-> H2O + oc2coa in the cytosol. ijo1366_ECOLI_208_ECOAH3, no gene assigned.
- H2O + gp4g -> 2 gdp + 2 H+ in the cytosol. ijo1366_ECOLI_852_GP4GH, no gene assigned.
- ser-D -> Pyruvate + NH3 in the cytosol. ijo1366_ECOLI_1144_SERD_D, no gene assigned.
- ru5p-D <-> D-Xylulose5-phosphate in the cytosol. ijo1366_ECOLI_1139_RPE, no gene assigned.
- NADH + O2 + H+ + cinnm -> NAD + Cis-3-(3-carboxyethenyl)-3,5-cyclohexadiene-1,2-diol in the cytosol. ijo1366_ECOLI_623_CINNDO, no gene assigned.
- NAD + Cis-3-(3-carboxyethenyl)-3,5-cyclohexadiene-1,2-diol -> NADH + H+ + 2,3-dihydroxicinnamic acid in the cytosol. ijo1366_ECOLI_615_DHCIND, no gene assigned.
- 2 fecrm + Reduced FMN -> 2 Fe2+ + fmn + 2 H+ + 2 fecrm-un in the cytosol. ECOLI_22_FECRMR2, no gene assigned.
- NADPH + H+ + Cinchoninone <-> NADP + Cinchonidine in the cytosol. Cinchoninone:NADPH oxidoreductase (epimerizing), no gene assigned.
- 3-phosphoadenylylsulfate + trdrd -> Adenosine 3-5-bisphosphate + 2 H+ + Sulfite + trdox in the cytosol. ijo1366_ECOLI_1117_PAPSR, no gene assigned.
- S + Sulfite <-> H+ + tsul in the cytosol. rxn00625, no gene assigned.
- 3 NADPH + 5 H+ + Sulfite -> 3 H2O + 3 NADP + H2S in the cytosol. ijo1366_ECOLI_41_SULRi, no gene assigned.
- NAD + mal-D -> NADH + CO2 + Pyruvate in the cytosol. ijo1366_ECOLI_1076_MALDDH, no gene assigned.
- NADPH + H+ + dxyl5p -> NADP + 2me4p in the cytosol. ijo1366_ECOLI_724_DXPRIi, no gene assigned.
- Citrate <-> icit in the cytosol. citrate hydro-lyase, no gene assigned.
- icit -> Succinate + glx in the cytosol. ijo1366_ECOLI_1056_ICL, no gene assigned.
- NADH + glx + H+ -> NAD + glyclt in the cytosol. ijo1366_ECOLI_830_GLYCLTDx, no gene assigned.
- glyclt + Q -> glx + QH2 in the cytosol. ijo1366_ECOLI_846_GLYCTO2, no gene assigned.
- NADPH + glx + H+ -> NADP + glyclt in the cytosol. ijo1366_ECOLI_831_GLYCLTDy, no gene assigned.
- H2O + Cholesterol-5alpha,6alpha-epoxide <-> 3beta,5alpha,6beta-Cholestanetriol in the cytosol. 5,6alpha-epoxy-5alpha-cholestan-3beta-ol hydrolase, no gene assigned.
- L-Threonine <-> D-Threonine in the cytosol. L-Threonine racemase, no gene assigned.
- Naringenin <-> 2 H+ + Genistein in the cytosol. rxn04408, no gene assigned.
- O2 + Phenylcarbinol <-> H2O2 + Benzaldehyde in the cytosol. Aryl-alcohol:oxygen oxidoreductase, no gene assigned.
- galct-D -> H2O + 5dh4dglc in the cytosol. ijo1366_ECOLI_790_GALCTD, no gene assigned.
- 3-oxo-cis-vacc-11-enoyl-[acyl-carrier protein] + NADPH + H+ -> (R)-3-hydroxy-cis-vacc-11-enoyl-[acyl-carrier protein] + NADP in the cytosol. ijo1366_ECOLI_225_3OAR181, no gene assigned.
- (R)-3-hydroxy-cis-vacc-11-enoyl-[acyl-carrier protein] -> H2O + Trans-3-cis-11-vacceoyl-[acyl-carrier protein] in the cytosol. ijo1366_ECOLI_192_3HAD181, no gene assigned.
- NADPH + H+ + Trans-3-cis-11-vacceoyl-[acyl-carrier protein] -> NADP + Cis-octadec-11-enoyl-[acyl-carrier protein] (n-C18:1) in the cytosol. ijo1366_ECOLI_908_EAR181y, no gene assigned.
- 3 Malonyl-CoA + Caffeoyl-CoA <-> 4 CoA + 3 CO2 + Eriodictyol in the cytosol. R06512, no gene assigned.
- H2O + Decanoyl-CoA -> CoA + H+ + Decanoate in the cytosol. ijo1366_ECOLI_670_FACOAE100, no gene assigned.
- L-Serine + indole -> H2O + L-Tryptophan in the cytosol. ijo1366_ECOLI_1059_TRPS2, no gene assigned.
- ru5p-D <-> ara5p in the cytosol. ijo1366_ECOLI_1138_A5PISO, no gene assigned.
- H2O + Phosphoenolpyruvate + ara5p -> Phosphate + kdo8p in the cytosol. ijo1366_ECOLI_419_KDOPS, no gene assigned.
- H2O + kdo8p -> Phosphate + KDO in the cytosol. ijo1366_ECOLI_950_KDOPP, no gene assigned.
- NADH + 2 O2 + 2 no -> NAD + H+ + 2 no3 in the cytosol. ijo1366_ECOLI_1107_NODOx, no gene assigned.
- 4-Carboxy-2-oxo-3-hexenedioate <-> 4-Carboxy-2-hydroxyhexa-2,4-dienedioate in the cytosol. 4-Carboxy-2-oxo-3-hexenedioate delta2,delta4-2-oxo,delta3-isomerase, no gene assigned.
- 2-Dehydro-L-gulonate + NADPH + H+ -> NADP + idon-L in the cytosol. ijo1366_ECOLI_135_2DGULRy, no gene assigned.
- athr-L -> Glycine + Acetaldehyde in the cytosol. ijo1366_ECOLI_446_THRA2i, no gene assigned.
- NAD + 3c2hmp -> NADH + H+ + 3c4mop in the cytosol. ijo1366_ECOLI_178_IPMD, no gene assigned.
- H+ + 3c4mop -> CO2 + 4mop in the cytosol. ijo1366_ECOLI_180_OMCDC, no gene assigned.
- 2 H2O + 2 H+ + N2-Succinyl-L-arginine -> CO2 + 2 NH3 + N2-Succinyl-L-ornithine in the cytosol. ijo1366_ECOLI_29_SADH, no gene assigned.
- O2 + 2-Dehydro-D-glucose <-> H2O2 + 2-Dehydro-D-glucono-1,5-lactone in the cytosol. rxn02841, no gene assigned.
- H2O + NADP + Gamma-glutamyl-gamma-butyraldehyde <-> NADPH + 2 H+ + Gamma-glutamyl-gamma aminobutyric acid in the cytosol. ijo1366_ECOLI_811_GGGABADr, no gene assigned.
- H2O + Gamma-glutamyl-gamma aminobutyric acid -> L-Glutamate + 4abut in the cytosol. ijo1366_ECOLI_809_GGGABAH, no gene assigned.
- 3c2hmp <-> H2O + 2ippm in the cytosol. ijo1366_ECOLI_179_IPPMIa, no gene assigned.
- all6p <-> Allulose 6-phosphate in the cytosol. ijo1366_ECOLI_389_ALLPI, no gene assigned.
- ATP -> PPi + camp in the cytosol. ijo1366_ECOLI_448_ADNCYC, no gene assigned.
- H2O + GTP -> PPi + Cyclic pyranopterin monophosphate; C18239 in the cytosol. Cyclic pyranopterin monophosphate synthase, no gene assigned.
- H2O + dcmp -> Phosphate + Deoxycytidine in the cytosol. ijo1366_ECOLI_672_NTD3, no gene assigned.
- 2 dmlz -> Riboflavin + 4r5au in the cytosol. ijo1366_ECOLI_19_RBFSb, no gene assigned.
- NADH + H+ + Riboflavin -> NAD + rbflvrd in the cytosol. ijo1366_ECOLI_894_FLVRx, no gene assigned.
- ATP + Riboflavin -> ADP + fmn + H+ in the cytosol. ijo1366_ECOLI_557_RBFK, no gene assigned.
- NADPH + H+ + Riboflavin -> NADP + rbflvrd in the cytosol. ijo1366_ECOLI_907_FLVR, no gene assigned.
- NADP + 17alpha-Hydroxypregnenolone <-> NADPH + H+ + 17alpha-Hydroxyprogesterone in the cytosol. 17alpha-Hydroxypregnenolone:NADP+ 3-oxidoreductase, no gene assigned.
- CoA + 3ohdcoa -> Acetyl-CoA + tdcoa in the cytosol. ECOLI_231_KAT7, no gene assigned.
- 2-Acyl-sn-glycero-3-phosphoethanolamine (n-C14:0) + H2O -> H+ + g3pe + ttdca in the cytosol. ijo1366_ECOLI_85_LPLIPAL2E140, no gene assigned.
- NADPH + O2 + H+ + 4crsol <-> H2O + NADP + 4-Methylcatechol in the cytosol. 4-Cresol,NADPH:oxogen oxidoreductase (2-hydroxylating), no gene assigned.
- ipdp + ditrans,tricis-Hexaprenyl diphosphate <-> PPi + ditrans,tetracis-Heptaprenyl diphosphate in the cytosol. ditrans,tricis-hexaprenyl-diphosphate:isopentenyl-diphosphatehexaprenylcistransferase, no gene assigned.
- fadh2 + 2 fe3hox -> FAD + 2 Fe2+ + 2 H+ + 2 fe3hox-un in the cytosol. ECOLI_746_FE3HOXR1, no gene assigned.
- H2O + 2 NAD + udpg -> 2 NADH + 3 H+ + udpglcur in the cytosol. ijo1366_ECOLI_933_UDPGD, no gene assigned.
- H2O + Octadecenoyl-CoA (n-C18:1CoA) -> CoA + H+ + Octadecenoate (n-C18:1) in the cytosol. ijo1366_ECOLI_983_FACOAE181, no gene assigned.
- Ring 1,2-epoxyphenylacetyl-CoA <-> 2-oxepin-2(3H)-ylideneacetyl-CoA in the cytosol. Ring 1,2-epoxyphenylacetyl-CoA isomerase (oxepin-CoA forming), no gene assigned.
- H2O + Sfglutth -> GSH + for + H+ in the cytosol. ijo1366_ECOLI_1147_SFGTHi, no gene assigned.
- ATP + GTP -> AMP + H+ + gdptp in the cytosol. ijo1366_ECOLI_516_GTPDPK, no gene assigned.
- H2O + stcoa -> CoA + H+ + ocdca in the cytosol. ijo1366_ECOLI_1017_FACOAE180, no gene assigned.
- L-Serine + Pyrazole <-> H2O + beta-Pyrazol-1-ylalanine in the cytosol. L-Serine hydro-lyase (adding pyrazole), no gene assigned.
- H2O + 2 NAD + uacmam -> 2 NADH + 3 H+ + uacmamu in the cytosol. ijo1366_ECOLI_932_UACMAMO, no gene assigned.
- uacmamu + Undecaprenyl diphospho N-acetyl-glucosamine -> udp + H+ + Undecaprenyl-diphospho-N-acetylglucosamine-N-acetylmannosaminuronate in the cytosol. ijo1366_ECOLI_1159_ACMAMUT, no gene assigned.
- H2O + H+ + adn -> ins + NH3 in the cytosol. ijo1366_ECOLI_342_ADA, no gene assigned.
- NADH + H+ + 3otdcoa <-> NAD + 3htdcoa in the cytosol. 3-hydroxyacyl-CoA dehydrogenase (3-oxotetradecanoyl-CoA), no gene assigned.
- 3htdcoa <-> H2O + (2E)-Tetradecenoyl-CoA in the cytosol. ijo1366_ECOLI_216_ECOAH6, no gene assigned.
- H2O + GTP -> gsn + Triphosphate in the cytosol. Nucleoside triphosphate tripolyhydrolase, no gene assigned.
- H+ + oxalcoa -> CO2 + forcoa in the cytosol. Oxalyl-CoA decarboxylase, no gene assigned.
- ATP + L-Aspartate + 5aizc -> ADP + Phosphate + H+ + 25aics in the cytosol. ijo1366_ECOLI_262_PRASCS, no gene assigned.
- H2O + NAD -> AMP + 2 H+ + Nicotinamide ribonucleotide in the cytosol. ijo1366_ECOLI_967_NADDP, no gene assigned.
- H2O + Nicotinamide ribonucleotide -> Nicotinate ribonucleotide + NH3 in the cytosol. ijo1366_ECOLI_977_NMNDA, no gene assigned.
- ATP + H+ + Nicotinamide ribonucleotide -> NAD + PPi in the cytosol. ijo1366_ECOLI_520_NMNAT, no gene assigned.
- H2O + Nicotinamide ribonucleotide -> H+ + ribose-5-phosphate + Nicotinamide in the cytosol. ijo1366_ECOLI_976_NMNN, no gene assigned.
- r1p <-> ribose-5-phosphate in the cytosol. ijo1366_ECOLI_1131_PPM, no gene assigned.
- H2O + ribose-5-phosphate -> Phosphate + rib-D in the cytosol. ijo1366_ECOLI_1015_R5PP, no gene assigned.
- rib-D <-> D-Ribulose in the cytosol. D-Ribose ketol-isomerase, no gene assigned.
- H2O + N-D-Ribosylpyrimidine <-> H+ + rib-D + Pyrimidine in the cytosol. N-D-Ribosylpyrimidine ribohydrolase, no gene assigned.
- H2O + CDP-1,2-ditetradec-7-enoylglycerol -> CMP + 2 H+ + 1,2-ditetradec-7-enoyl-sn-glycerol 3-phosphate in the cytosol. ijo1366_ECOLI_609_CDAPPA141, no gene assigned.
- AMP + GTP <-> ADP + gdp in the cytosol. ijo1366_ECOLI_400_ADK3, no gene assigned.
- 2-tetradec-7-enoyl-sn-glycerol 3-phosphate + H2O -> 2 H+ + Glycerol-3-phosphate + Tetradecenoate (n-C14:1) in the cytosol. ijo1366_ECOLI_176_LPLIPAL2A141, no gene assigned.
- ATP + glcn -> ADP + H+ + 6pgc in the cytosol. ijo1366_ECOLI_496_GNK, no gene assigned.
- 6pgc -> H2O + 2ddg6p in the cytosol. ijo1366_ECOLI_278_EDD, no gene assigned.
- H2O + NAD + 2-Acetamidofluorene <-> NADH + H+ + N-Hydroxy-2-acetamidofluorene in the cytosol. NADH:N-hydroxy-2-acetamidofluorene N-oxidoreductase, no gene assigned.
- H2O + NADP + 2-Acetamidofluorene <-> NADPH + H+ + N-Hydroxy-2-acetamidofluorene in the cytosol. NADPH:N-hydroxy-2-acetamidofluorene N-oxidoreductase, no gene assigned.
- NADP + sbt-D <-> NADPH + H+ + L-Sorbose in the cytosol. D-glucitol:NADP+ oxidoreductase, no gene assigned.
- H2O + Tetradecanoyl-phosphate (n-C14:0) -> Phosphate + 2 H+ + ttdca in the cytosol. Acylphosphatase (C14:0), no gene assigned.
- ATP + L-Ribulose -> ADP + H+ + L-ribulose-5-phosphate in the cytosol. ijo1366_ECOLI_555_RBK_L1, no gene assigned.
- H+ + (R)-4'-Phosphopantothenoyl-L-cysteine -> CO2 + pan4p in the cytosol. ijo1366_ECOLI_260_PPCDC, no gene assigned.
- H2O + O2 + sarcs -> H2O2 + Glycine + Formaldehyde in the cytosol. ijo1366_ECOLI_979_SARCOX, no gene assigned.
- NAD + 5beta-Cholestane-3alpha,7alpha,26-triol <-> NADH + H+ + 3alpha,7alpha-Dihydroxy-5beta-cholestan-26-al in the cytosol. rxn03282, no gene assigned.
- H2O + NAD + 3alpha,7alpha-Dihydroxy-5beta-cholestan-26-al <-> NADH + H+ + 3alpha,7alpha-Dihydroxy-5beta-cholestanate in the cytosol. 3alpha,7alpha-Dihydroxy-5beta-cholestan-26-al:NAD+ oxidoreductase, no gene assigned.
- 3 H2O + GTP -> 2,5-Diamino-6-(ribosylamino)-4-(3H)-pyrimidinone 5'-phosphate + PPi + for + 2 H+ in the cytosol. ijo1366_ECOLI_860_GTPCII2, no gene assigned.
- 2,5-Diamino-6-(ribosylamino)-4-(3H)-pyrimidinone 5'-phosphate + H2O + H+ -> 5apru + NH3 in the cytosol. ijo1366_ECOLI_77_DHPPDA2, no gene assigned.
- NADPH + H+ + 5apru -> NADP + 5aprbu in the cytosol. ijo1366_ECOLI_265_APRAUR, no gene assigned.
- H2O + 5aprbu -> Phosphate + 4r5au in the cytosol. ijo1366_ECOLI_264_PMDPHT, no gene assigned.
- H2O + 3alpha,12alpha-Dihydroxy-5beta-chol-6-enoate -> Cholate in the cytosol. rxn02016, no gene assigned.
- H2O + ATP <-> NH3 + ITP in the cytosol. ATP aminohydrolase, no gene assigned.
- H2O + ITP -> PPi + H+ + imp in the cytosol. ijo1366_ECOLI_949_NTPP9, no gene assigned.
- H2O + 1,6-anhydrous-N-Acetylmuramyl-tripeptide -> L-alanine-D-glutamate-meso-2,6-diaminoheptanedioate + anhm in the cytosol. ijo1366_ECOLI_411_AM3PA, no gene assigned.
- L-Serine + CDP-1,2-ditetradecanoylglycerol -> CMP + H+ + Phosphatidylserine (ditetradecanoyl, n-C14:0) in the cytosol. ijo1366_ECOLI_613_PSSA140, no gene assigned.
- 3oodcoa + CoA -> Acetyl-CoA + Palmitoyl-CoA in the cytosol. ECOLI_237_KAT8, no gene assigned.
- FAD + Palmitoyl-CoA <-> fadh2 + hdcoa in the cytosol. ijo1366_ECOLI_741_ACOAD7f, no gene assigned.
- H2O + Palmitoyl-CoA -> CoA + H+ + hdca in the cytosol. ijo1366_ECOLI_1004_FACOAE160, no gene assigned.
- H2O + 2-Aminobut-2-enoate <-> NH3 + 2-Oxobutyrate in the cytosol. 2-Aminobut-2-enoate aminohydrolase (spontaneous), no gene assigned.
- 2-Oxobutyrate + 2-Hydroxyethyl-ThPP -> TPP + 2ahbut in the cytosol. (S)-2-Aceto-2-hydroxybutanoate pyruvate-lyase (carboxylating), no gene assigned.
- NADPH + H+ + 2ahbut <-> NADP + 23dhmp in the cytosol. ijo1366_ECOLI_123_KARA2, no gene assigned.
- 23dhmp -> H2O + 3mop in the cytosol. ijo1366_ECOLI_71_DHAD2, no gene assigned.
- H2O + AppppA -> 2 ADP + 2 H+ in the cytosol. ijo1366_ECOLI_415_AP4AH, no gene assigned.
- Phosphate + xtsn <-> xan + r1p in the cytosol. ijo1366_ECOLI_1123_PUNP7, no gene assigned.
- NADH + H+ + 3ohdcoa <-> NAD + 3hhdcoa in the cytosol. 3-hydroxyacyl-CoA dehydrogenase (3-oxohexadecanoyl-CoA), no gene assigned.
- H2O + L-alanine-L-glutamate -> L-Glutamate + L-Alanine in the cytosol. ijo1366_ECOLI_1073_LALGP, no gene assigned.
- ATP + adn -> ADP + AMP + H+ in the cytosol. ijo1366_ECOLI_341_ADNK1, no gene assigned.
- L-Serine -> Pyruvate + NH3 in the cytosol. ijo1366_ECOLI_1145_SERD_L, no gene assigned.
- H2O + LACT -> D-Glucose + gal in the cytosol. ijo1366_ECOLI_952_LACZ, no gene assigned.
- H2O + Ureidoacrylate peracid -> H+ + cbm + Peroxyaminoacrylate in the cytosol. Peroxyureidoacrylate hydrolase, no gene assigned.
- NADH + Peroxyaminoacrylate -> 3-Aminoacrylate + H2O + NAD in the cytosol. Peroxyaminoacrylate reductase, no gene assigned.
- 3-Aminoacrylate + H2O + H+ -> 3-Oxopropanoate + NH3 in the cytosol. 3-aminoacrylate hydrolase, no gene assigned.
- NADPH + H+ + 3-Oxopropanoate -> NADP + 3hpp in the cytosol. Malonic semialdehyde reductase, no gene assigned.
- ATP + dpcoa -> ADP + CoA + H+ in the cytosol. ijo1366_ECOLI_474_DPCOAK, no gene assigned.
- 2pg <-> H2O + Phosphoenolpyruvate in the cytosol. ijo1366_ECOLI_173_ENO, no gene assigned.
- xu5p-L -> L-ribulose-5-phosphate in the cytosol. ijo1366_ECOLI_1164_X5PL3E, no gene assigned.
- [2Fe-1S] desulfurated iron-sulfur cluster + H2O + ATP + SufBCD scaffold complex + SufSE with bound sulfur -> ADP + Phosphate + 5 H+ + SufBCD with bound [2Fe-2S] cluster + SufSE sulfur acceptor complex in the cytosol. SUF [2Fe-2S] regeneration, no gene assigned.
- H2O + NAD + gcald -> NADH + 2 H+ + glyclt in the cytosol. ijo1366_ECOLI_798_GCALDD, no gene assigned.
- H2O + NAD + lald-L -> NADH + 2 H+ + lac-L in the cytosol. ijo1366_ECOLI_951_LCADi, no gene assigned.
- H2O + CDP-1,2-ditetradecanoylglycerol -> CMP + 2 H+ + 1,2-ditetradecanoyl-sn-glycerol 3-phosphate in the cytosol. ijo1366_ECOLI_612_CDAPPA140, no gene assigned.
- H2O + 1,2-ditetradecanoyl-sn-glycerol 3-phosphate -> 1,2-Diacyl-sn-glycerol (ditetradecanoyl, n-C14:0) + Phosphate in the cytosol. ijo1366_ECOLI_986_PAPA140, no gene assigned.
- 1,2-Diacyl-sn-glycerol (ditetradecanoyl, n-C14:0) + ATP -> ADP + H+ + 1,2-ditetradecanoyl-sn-glycerol 3-phosphate in the cytosol. ijo1366_ECOLI_48_DAGK140, no gene assigned.
- sbzcoa -> CoA + 1-4-Dihydroxy-2-naphthoate in the cytosol. ECOLI_1142_NPHS, no gene assigned.
- NADP + hom-L <-> NADPH + H+ + aspsa in the cytosol. ijo1366_ECOLI_1051_HSDy, no gene assigned.
- H2O + Phosphatidylglycerophosphate (didodecanoyl, n-C12:0) -> Phosphate + Phosphatidylglycerol (didodecanoyl, n-C12:0) in the cytosol. ijo1366_ECOLI_995_PGPP120, no gene assigned.
- 2 H2O + O2 + urate -> CO2 + H2O2 + alltn in the cytosol. ijo1366_ECOLI_34_URIC, no gene assigned.
- 4h2opntn -> Pyruvate + Acetaldehyde in the cytosol. ijo1366_ECOLI_253_HOPNTAL, no gene assigned.
- H2O + Phosphatidylglycerophosphate (dihexadecanoyl, n-C16:0) -> Phosphate + Phosphatidylglycerol (dihexadecanoyl, n-C16:0) in the cytosol. ijo1366_ECOLI_998_PGPP160, no gene assigned.
- H2O + GTP -> for + H+ + ahdt in the cytosol. ijo1366_ECOLI_862_GTPCI, no gene assigned.
- H2O + Arylsulfate <-> Sulfate + Phenol in the cytosol. Phenol sulfate sulfohydrolase, no gene assigned.
- H2O + sl26da -> Succinate + 26dap-LL in the cytosol. ijo1366_ECOLI_1016_SDPDS, no gene assigned.
- NADP + Isoamyl alcohol <-> NADPH + H+ + 3-Methylbutanal in the cytosol. 3-Methylbutanol:NADP oxidoreductase, no gene assigned.
- rhcys -> Homocysteine + dhptd in the cytosol. ijo1366_ECOLI_1134_RHCCE, no gene assigned.
- H2O + CDP-1,2-dioctadec-11-enoylglycerol -> CMP + 2 H+ + 1,2-dioctadec-11-enoyl-sn-glycerol 3-phosphate in the cytosol. ijo1366_ECOLI_603_CDAPPA181, no gene assigned.
- Citrate <-> H2O + acon-C in the cytosol. ijo1366_ECOLI_625_ACONTa, no gene assigned.
- 2 H+ + 3sala -> L-Alanine + so2 in the cytosol. ijo1366_ECOLI_245_CYSSADS, no gene assigned.
- 1,2-Diacyl-sn-glycerol (dihexadecanoyl, n-C16:0) + ATP -> ADP + H+ + 1,2-dihexadecanoyl-sn-glycerol 3-phosphate in the cytosol. ijo1366_ECOLI_50_DAGK160, no gene assigned.
- 2 feenter + Reduced FMN -> 2 Fe2+ + fmn + 2 H+ + 2 Enterochelin in the cytosol. ijo1366_ECOLI_24_FEENTERR2, no gene assigned.
- CO2 + Ciliatine <-> Phosphonoalanine in the cytosol. R04246, no gene assigned.
- 3 Malonyl-CoA + Feruloyl-CoA <-> 4 CoA + 3 CO2 + Homoeriodictyol in the cytosol. R06511, no gene assigned.
- 3 H2O + 2 NAD + 2,3-diketo-5-methylthio-1-phosphopentane -> 2kmb + 2 NADH + Phosphate + for + 4 H+ in the cytosol. ECOLI_704_DKMPPD3, no gene assigned.
- H2O + ppgpp -> PPi + gdp in the cytosol. ijo1366_ECOLI_1005_PPGPPDP, no gene assigned.
- lyx-L -> xylu-L in the cytosol. ijo1366_ECOLI_1075_LYXI, no gene assigned.
- 2 5aop -> 2 H2O + H+ + ppbng in the cytosol. ijo1366_ECOLI_3_PPBNGS, no gene assigned.
- H2O + 4 ppbng -> Hydroxymethylbilane + 4 NH3 in the cytosol. ijo1366_ECOLI_934_HMBS, no gene assigned.
- Hydroxymethylbilane -> H2O + UroporphyrinogenIII in the cytosol. ijo1366_ECOLI_1048_UPP3S, no gene assigned.
- 4 H+ + UroporphyrinogenIII -> 4 CO2 + cpppg3 in the cytosol. ijo1366_ECOLI_39_UPPDC1, no gene assigned.
- O2 + 2 H+ + cpppg3 -> 2 H2O + 2 CO2 + pppg9 in the cytosol. ijo1366_ECOLI_635_CPPPGO, no gene assigned.
- 1.5 O2 + pppg9 -> 3 H2O + ppp9 in the cytosol. ijo1366_ECOLI_2_PPPGO, no gene assigned.
- H2O + dutp -> PPi + H+ + dump in the cytosol. ijo1366_ECOLI_723_DUTPDP, no gene assigned.
- FAD + stcoa <-> fadh2 + Trans-Octadec-2-enoyl-CoA in the cytosol. ijo1366_ECOLI_743_ACOAD8f, no gene assigned.
- NAD + L-Threonine -> NADH + H+ + 2aobut in the cytosol. ijo1366_ECOLI_1104_THRD, no gene assigned.
- H+ + 2aobut -> CO2 + aact in the cytosol. ijo1366_ECOLI_124_AOBUTDs, no gene assigned.
- 2 O2 + Menaquinol -> 2 H+ + 2 O2- + mql7 in the cytosol. ijo1366_ECOLI_1099_QMO3, no gene assigned.
- NADH + H+ + mql7 -> NAD + Menaquinol in the cytosol. ijo1366_ECOLI_887_NADH10, no gene assigned.